One subsystem of mxh2_transposed_filled_constrained (YahyaFarooqi/AntiGEM), a genome-scale metabolic model of Bacillus subtilis subsp. subtilis str. 168: 5 reactions and 9 genes.
The model file names no subsystems; reactions are grouped by the subsystem or pathway that their identifiers have in BiGG, VMH, KEGG or MetaCyc, so a group may be only a fragment of its pathway.

- H+ + Trans-Hex-2-enoyl-CoA + NADH => Hexanoyl-CoA (n-C6:0CoA) + NAD+ in the cytosol. Acyl-CoA dehydrogenase (hexanoyl-CoA) (EC 1.3.1.44), encoded by acdA or mmgC. MetaNetX MNXR95308. Closed in the default model.
- Crotonoyl-CoA + H+ + NADH => Butanoyl-CoA + NAD+ in the cytosol. Acyl-CoA dehydrogenase (butanoyl-CoA) (EC 1.3.1.44, 1.3.99.2, 1.3.1.9), encoded by fadE or mmgC or acdA or ldeJ or ydbM. KEGG R01171; MetaNetX MNXR95305. Closed in the default model.
- NAD+ + Octanoyl-CoA (n-C8:0CoA) => H+ + NADH + Trans-Oct-2-enoyl-CoA in the cytosol. Acyl-CoA dehydrogenase (octanoyl-CoA) (EC 1.3.99.3), encoded by mmgC or acdA. MetaNetX MNXR95310. Closed in the default model.
- NAD+ + Tetradecanoyl-CoA (n-C14:0CoA) => H+ + NADH + Trans-Tetradec-2-enoyl-CoA in the cytosol. Acyl-CoA dehydrogenase (tetradecanoyl-CoA) (EC 1.3.99.3), encoded by acdA or mmgC. MetaNetX MNXR95315. Closed in the default model.
- AMP + Diphosphate + Stearyl CoA n C180CoA => ATP + CoA + Octadecanoate (n-C18:0) in the cytosol. Fatty acid  CoA ligase  octadecanoate (EC 6.2.1.3), encoded by lcfB or yhfT or ldeI or lcfA. Rhea 33618, 33616; MetaNetX MNXR99164.

Genes: acdA, mmgC, fadE, ldeJ, ydbM, lcfB, yhfT, ldeI, lcfA

Subsystem: Fatty Acid Degradation